One subsystem of 1267000.5 (emmamglass/PATHGENN), a genome-scale metabolic model of Metamycoplasma hominis ATCC 27545: 3 reactions and 6 genes.
The model file names no subsystems; reactions are grouped by the subsystem or pathway that their identifiers have in BiGG, VMH, KEGG or MetaCyc, so a group may be only a fragment of its pathway.
Identifiers like cad:Curi_c25190 are KEGG genes, often of other species, which seem to stand in for this genome's matching genes.

1. ATP:selenate adenylyltransferase, EC 2.7.7.4
   Selenate + ATP <=> PPi + Adenylylselenate  (cytosol)
   Genes: cad:Curi_c25190 or thal:A1OE_1320 or nio:NITINOP_1277 or noa:BKM31_10935

2. Hydrogen selenide:NADP+ oxidoreductase, EC 1.8.1.-, 1.8.1.9
   Selenite + 3 NADPH + 4 H+ <=> Selenide + 3 H2O + 3 NADP  (cytosol)
   Genes: mhom:MLBD4_02015 or mche:BB28_13670

3. methaneselenol:NADP+ oxidoreductase, EC 1.8.1.9
   Methylselenic acid + 2 NADPH + 3 H+ <=> Methaneselenol + 2 H2O + 2 NADP  (cytosol)
   Genes: mhom:MLBD4_02015 or mche:BB28_13670

Genes: cad:Curi_c25190, thal:A1OE_1320, nio:NITINOP_1277, noa:BKM31_10935, mhom:MLBD4_02015, mche:BB28_13670

Subsystem: Selenocompound metabolism